S1SBMLmodel (csiharath/Mitocore_Calpainopathy): Boundary conditions - nonessential amino acids
Organism: Homo sapiens
11 reactions.

reaction | equation | compartment | EC | gene rule | PMID
ARGtiDF: ARGtiDF L-arginine transport via diffusion (extracellular to cytosol) | L-Arginine [external] <-> L-Arginine [cytosol] | several | - | - | -
ASPte: ASPte L-aspartate transport | L-Aspartate [cytosol] <-> L-Aspartate [external] | several | - | - | -
CYStec: CYStec L-cysteine transport via diffusion (extracellular to cytosol) | L-Cysteine [external] <-> L-Cysteine [cytosol] | several | - | - | -
GLUt_MitoCore: GLUt MitoCore L-glutamate transport | L-Glutamate [cytosol] -> L-Glutamate [external] | several | - | - | -
r2525: r2525 L glutamine transport | L-Glutamine [cytosol] -> L-Glutamine [external] | several | - | - | -
GLYt2r: GLYt2r glycine reversible transport via proton symport | H [external] + Glycine [external] <-> H [cytosol] + Glycine [cytosol] | several | - | - | -
PROt2r: PROt2r L-proline reversible transport via proton symport | H [external] + L-Proline [external] <-> H [cytosol] + L-Proline [cytosol] | several | - | - | -
r2526: r2526 L-serine transport | L-Serine [external] <-> L-Serine [cytosol] | several | - | - | -
TYRt: TYRt L-tyrosine transport | L-Tyrosine [external] <-> L-Tyrosine [cytosol] | several | - | - | -
r2532: r2532 L-asparagine transport | L-Asparagine [external] <-> L-Asparagine [cytosol] | several | - | - | -
ALAt2r: ALAt2r L-alanine reversible transport via proton symport | H [external] + L-Alanine [external] <-> H [cytosol] + L-Alanine [cytosol] | several | - | - | -